Legionella_pneumophila_subsp._pneumophila_str._Philadelphia_1_SEED_model (yw595/SEED): Pyruvate Alanine Serine Interconversions
Organism: Legionella pneumophila subsp. pneumophila str. Philadelphia 1
3 reactions and 3 genes.

- L-Serine => NH3 + Pyruvate in the cytosol. L-serine ammonia-lyase (EC 4.3.1.15), encoded by peg.1372.
- 2-Oxoglutarate + D-Alanine <=> Pyruvate + D-Glutamate in the cytosol. D-Alanine:2-oxoglutarate aminotransferase (EC 2.6.1.21), encoded by peg.326.
- H2O + NAD + L-Alanine <=> NADH + NH3 + Pyruvate + H+ in the cytosol. L-Alanine:NAD+ oxidoreductase (deaminating) (EC 1.4.1.1), encoded by peg.1774.

Genes: peg.1372, peg.326, peg.1774